One subsystem of P. dorei H1 (complicatedZ/CGP), a genome-scale metabolic model of an organism or community that the file does not name: 7 reactions and 11 genes.
The model file names no subsystems; reactions are grouped by the subsystem or pathway that their identifiers have in BiGG, VMH, KEGG or MetaCyc, so a group may be only a fragment of its pathway.

1. (S)-methylmalonyl-CoA carboxy-lyase (propanoyl-CoA-forming), EC 4.1.1.41, 4.1.1.94, 7.2.4.3
   H+ + D-methylmalonyl-CoA => CO2 + Propionyl-CoA  (cytosol)
   Genes: DHBNJBAL_00958 or DHBNJBAL_01039 or DHBNJBAL_00961

2. propanoyl-CoA:formate C-propanoyltransferase, EC 2.3.1.-, 2.3.1.54
   CoA + 2-Oxobutyrate <=> Formate + Propionyl-CoA  (cytosol)
   Genes: DHBNJBAL_01351 or DHBNJBAL_04470

3. propanoyl-CoA:phosphate propanoyltransferase, EC 2.3.1.-, 2.3.1.222, 2.3.1.8
   Phosphate + Propionyl-CoA <=> CoA + Propionyl phosphate  (cytosol)
   Genes: DHBNJBAL_03534

4. Propionyladenylate:CoA propionyltransferase, EC 6.2.1.1, 6.2.1.17
   CoA + Propionyladenylate => AMP + H+ + Propionyl-CoA  (cytosol)
   Genes: DHBNJBAL_03602

5. Propane-1,2-diol:NAD+ oxidoreductase, EC 1.1.1.77
   NAD + 1,2-Propanediol <=> NADH + H+ + L-Lactaldehyde  (cytosol)
   Genes: DHBNJBAL_04258

6. aldose reductase (methylglyoxal), EC 1.1.1.-
   NADPH + H+ + 2-Oxopropanal <=> NADP + Acetol  (cytosol)
   Genes: DHBNJBAL_03011 or DHBNJBAL_01641

7. Propane-1,3-diol:NAD+ 1-oxidoreductase, EC 1.1.1.1, 1.1.1.202
   NADH + H+ + Propanal <=> NAD + Optal  (cytosol)
   Genes: DHBNJBAL_03687

Genes: DHBNJBAL_00958, DHBNJBAL_01039, DHBNJBAL_00961, DHBNJBAL_01351, DHBNJBAL_04470, DHBNJBAL_03534, DHBNJBAL_03602, DHBNJBAL_04258, DHBNJBAL_03011, DHBNJBAL_01641, DHBNJBAL_03687

Subsystem: Propanoate metabolism